Nucleotide Salvage Pathway in Bacillus sinesaloumensis Marseille P3516
Subsystem of EMBL GEMs Bacillus sinesaloumensis Marseille P3516, a genome-scale metabolic model of Bacillus sinesaloumensis Marseille P3516. It holds 82 reactions and 50 genes.
The model file names no subsystems; reactions are grouped by the subsystem or pathway that their identifiers have in BiGG, VMH, KEGG or MetaCyc, so a group may be only a fragment of its pathway.

1. Adenylate kinase (ADK1), EC 2.7.4.3
   AMP + ATP <-> 2 ADP  (cytosol)
   Genes: WP_077620233.1

2. Adentylate kinase (GTP) (ADK3), EC 2.7.4.4
   AMP + GTP <-> ADP + GDP  (cytosol)
   Genes: WP_077618051.1

3. Adenylate cyclase (ADNCYC), EC 4.6.1.1
   ATP -> CAMP + Diphosphate  (cytosol)

4. 3',5'-cyclic-nucleotide phosphodiesterase (PDE1), EC 3.1.4.53
   CAMP + H2O -> AMP + H+  (cytosol)
   Genes: WP_077619712.1

5. Adenosine kinase (ADNK1), EC 2.7.1.74
   Adenosine + ATP -> ADP + AMP + H+  (cytosol)
   Genes: WP_077620128.1

6. ATP amine hydrolysis (spontaneous) (ATPHs), EC 3.5.4.18
   ATP + H+ + H2O -> ITP + Ammonium  (cytosol)
   Genes: none (spontaneous)

7. Nucleoside-triphosphatase (ITP) (NTP10), EC 3.6.1.5
   H2O + ITP -> H+ + IDP + Phosphate  (cytosol)
   Genes: WP_077617776.1

8. Nucleoside triphosphate pyrophosphorylase (itp) (NTPP9), EC 3.6.1.8
   H2O + ITP -> H+ + IMP + Diphosphate  (cytosol)
   Genes: WP_077618996.1 or WP_077620161.1

9. Cytosine deaminase (CSND), EC 3.5.4.1
   Cytosine + H+ + H2O -> Ammonium + Uracil  (cytosol)
   Genes: WP_077620044.1

10. Deoxyuridine phosphorylase (DURIPP), EC 2.4.2.4
   Deoxyuridine + Phosphate <-> 2-Deoxy-D-ribose 1-phosphate + Uracil  (cytosol)
   Genes: WP_077618675.1 or WP_077619832.1

11. Purine-nucleoside phosphorylase (Deoxyadenosine) (PUNP2), EC 2.4.2.1
   Deoxyadenosine + Phosphate <-> 2-Deoxy-D-ribose 1-phosphate + Adenine  (cytosol)
   Genes: WP_077618095.1 or WP_077619832.1

12. Purine-nucleoside phosphorylase (Deoxyguanosine) (PUNP4), EC 2.4.2.4
   Deoxyguanosine + Phosphate <-> 2-Deoxy-D-ribose 1-phosphate + Guanine  (cytosol)
   Genes: WP_077618095.1 or WP_077619832.1

13. Purine-nucleoside phosphorylase (Deoxyinosine) (PUNP6), EC 2.4.2.4
   Deoxyinosine + Phosphate <-> 2-Deoxy-D-ribose 1-phosphate + Hypoxanthine  (cytosol)
   Genes: WP_077618095.1 or WP_077619832.1

14. Thymidine phosphorylase (TMDPP), EC 2.4.2.4
   Phosphate + Thymidine <-> 2-Deoxy-D-ribose 1-phosphate + Thymine  (cytosol)
   Genes: WP_077618675.1

15. Hypoxanthine phosphoribosyltransferase (Hypoxanthine) (HXPRT), EC 2.4.2.8
   Hypoxanthine + 5-Phospho-alpha-D-ribose 1-diphosphate -> IMP + Diphosphate  (cytosol)
   Genes: WP_077620171.1

16. Purine-nucleoside phosphorylase (Inosine) (PUNP5), EC 2.4.2.15
   Inosine + Phosphate <-> Hypoxanthine + Alpha-D-Ribose 1-phosphate  (cytosol)
   Genes: WP_077618095.1 or WP_077619832.1

17. Purine-nucleoside phosphorylase (Adenosine) (PUNP1), EC 2.4.2.1
   Adenosine + Phosphate <-> Adenine + Alpha-D-Ribose 1-phosphate  (cytosol)
   Genes: WP_077618095.1 or WP_077619832.1

18. Adenine deaminase (ADD), EC 3.5.4.2
   Adenine + H+ + H2O -> Hypoxanthine + Ammonium  (cytosol)
   Genes: WP_077618470.1

19. Adenine phosphoribosyltransferase (ADPT), EC 2.4.2.8
   Adenine + 5-Phospho-alpha-D-ribose 1-diphosphate -> AMP + Diphosphate  (cytosol)
   Genes: WP_077618926.1

20. Purine-nucleoside phosphorylase (Guanosine) (PUNP3), EC 2.4.2.15
   Guanosine + Phosphate <-> Guanine + Alpha-D-Ribose 1-phosphate  (cytosol)
   Genes: WP_077618095.1 or WP_077619832.1

21. Guanine deaminase (GUAD), EC 3.5.4.3
   Guanine + H+ + H2O -> Ammonium + Xanthine  (cytosol)
   Genes: WP_077617524.1 or WP_077619082.1

22. Purine-nucleoside phosphorylase (Xanthosine) (PUNP7), EC 2.4.2.1
   Phosphate + Xanthosine <-> Alpha-D-Ribose 1-phosphate + Xanthine  (cytosol)
   Genes: WP_077618095.1 or WP_077619832.1

23. Pyrimidine-nucleoside phosphorylase (uracil) (PYNP2r), EC 2.4.2.3
   Phosphate + Uridine <-> Alpha-D-Ribose 1-phosphate + Uracil  (cytosol)
   Genes: WP_077618675.1

24. Uracil phosphoribosyltransferase (UPPRT), EC 2.4.2.9
   5-Phospho-alpha-D-ribose 1-diphosphate + Uracil -> Diphosphate + UMP  (cytosol)
   Genes: WP_077617754.1 or WP_077619913.1

25. 5'-nucleotidase (UMP) (NTD2), EC 3.1.3.5
   H2O + UMP -> Phosphate + Uridine  (cytosol)
   Genes: WP_077617544.1

26. Uridine kinase  ATPUridine (URIK1), EC 2.7.1.48
   ATP + Uridine -> ADP + H+ + UMP  (cytosol)
   Genes: WP_077618899.1

27. UMP kinase (UMPK), EC 2.7.4.4
   ATP + UMP <-> ADP + UDP  (cytosol)
   Genes: WP_077617845.1 or WP_077618621.1

28. Uridine kinase (GTP:Uridine) (URIK2), EC 2.7.1.48
   GTP + Uridine -> GDP + H+ + UMP  (cytosol)
   Genes: WP_077618899.1

29. Xanthine phosphoribosyltransferase (XPPT), EC 2.4.2.8
   5-Phospho-alpha-D-ribose 1-diphosphate + Xanthine -> Diphosphate + Xanthosine 5'-phosphate  (cytosol)
   Genes: WP_077619822.1 or WP_077620150.1

30. Guanine phosphoribosyltransferase (GUAPRT), EC 2.4.2.8
   Guanine + 5-Phospho-alpha-D-ribose 1-diphosphate -> GMP + Diphosphate  (cytosol)
   Genes: WP_077620171.1

31. Guanylate kinase (GMP:ATP) (GK1), EC 2.7.4.8
   ATP + GMP <-> ADP + GDP  (cytosol)
   Genes: WP_077617767.1 or WP_077618051.1

32. Cytidine deaminase (CYTD), EC 3.5.4.5
   Cytidine + H+ + H2O -> Ammonium + Uridine  (cytosol)
   Genes: WP_077618845.1

33. ATP:cytidine 5'-phosphotransferase (CYTDK1), EC 2.7.1.48
   ATP + Cytidine -> ADP + CMP + H+  (cytosol)
   Genes: WP_077618899.1

34. Cytidine kinase (GTP) (CYTDK2), EC 2.7.1.48
   Cytidine + GTP -> CMP + GDP + H+  (cytosol)
   Genes: WP_077618899.1

35. Cytidylate kinase (CMP) (CYTK1), EC 2.7.4.25
   ATP + CMP <-> ADP + CDP  (cytosol)
   Genes: WP_077618621.1

36. Nucleoside-diphosphate kinase (ATP:CDP) (NDPK3), EC 2.7.4.6
   ATP + CDP <-> ADP + CTP  (cytosol)
   Genes: WP_077618604.1

37. Nucleoside-triphosphatase (CTP) (NTP5), EC 3.6.1.5
   CTP + H2O -> CDP + H+ + Phosphate  (cytosol)
   Genes: WP_077617776.1

38. Ribonucleoside-diphosphate reductase (CDP) (RNDR3), EC 1.17.4.1
   CDP + Reduced thioredoxin -> DCDP + H2O + Oxidized thioredoxin  (cytosol)
   Genes: WP_077618763.1 or WP_077619009.1 or (WP_077617214.1 and WP_077620901.1)

39. Cytidylate kinase (dCMP) (CYTK2), EC 2.7.4.25
   ATP + DCMP <-> ADP + DCDP  (cytosol)
   Genes: WP_077618621.1

40. Nucleoside-diphosphate kinase (ATP:dCDP) (NDPK7), EC 2.7.4.6
   ATP + DCDP <-> ADP + DCTP  (cytosol)
   Genes: WP_077618604.1

41. Nucleoside triphosphate pyrophosphorylase (dctp) (NTPP3), EC 3.6.1.65
   DCTP + H2O -> DCMP + H+ + Diphosphate  (cytosol)
   Genes: WP_077618222.1 or WP_077619454.1 or WP_077619563.1 or WP_077620161.1 or WP_077620862.1

42. Nucleoside triphosphate pyrophosphorylase (ctp) (NTPP4), EC 3.6.1.8
   CTP + H2O -> CMP + H+ + Diphosphate  (cytosol)
   Genes: WP_077619454.1 or WP_077619563.1 or WP_077620161.1 or WP_077620862.1

43. Ribonucleoside triphosphate reductase  CTP (RNTR3), EC 1.17.4.2
   CTP + Reduced thioredoxin -> DCTP + H2O + Oxidized thioredoxin  (cytosol)
   Genes: WP_077620434.1

44. Deoxycytidine deaminase (DCYTD), EC 3.5.4.5
   Deoxycytidine + H+ + H2O -> Deoxyuridine + Ammonium  (cytosol)
   Genes: WP_077618845.1

45. Deoxyuridine kinase (ATP:Deoxyuridine) (DURIK1), EC 2.7.1.21
   ATP + Deoxyuridine -> ADP + DUMP + H+  (cytosol)
   Genes: WP_077619929.1

46. 5'-nucleotidase (dUMP) (NTD1), EC 3.1.3.89
   DUMP + H2O -> Deoxyuridine + Phosphate  (cytosol)
   Genes: WP_077617544.1

47. Thymidylate synthase (TMDS), EC 2.1.1.45
   DUMP + 5,10-Methylenetetrahydrofolate -> 7,8-Dihydrofolate + DTMP  (cytosol)
   Genes: WP_077618508.1

48. DTMP kinase (DTMPK), EC 2.7.4.9
   ATP + DTMP <-> ADP + DTDP  (cytosol)
   Genes: WP_077620133.1

49. Nucleoside-diphosphate kinase (ATP:dTDP) (NDPK4), EC 2.7.4.6
   ATP + DTDP <-> ADP + DTTP  (cytosol)
   Genes: WP_077618604.1

50. Nucleoside triphosphate pyrophosphorylase (dttp) (NTPP7), EC 3.6.1.19
   DTTP + H2O -> DTMP + H+ + Diphosphate  (cytosol)
   Genes: WP_077618222.1 or WP_077620161.1

51. 5'-nucleotidase (dTMP) (NTD5), EC 3.1.3.89
   DTMP + H2O -> Phosphate + Thymidine  (cytosol)
   Genes: WP_077617544.1

52. Thymidine kinase (ATP:thymidine) (TMDK1), EC 2.7.1.21
   ATP + Thymidine -> ADP + DTMP + H+  (cytosol)
   Genes: WP_077619929.1

53. Uridylate kinase (dUMP) (URIDK2r), EC 2.7.4.9
   ATP + DUMP <-> ADP + DUDP  (cytosol)
   Genes: WP_077617845.1 or WP_077618621.1 or WP_077620133.1

54. Nucleoside-diphosphate kinase (ATP:dUDP) (NDPK6), EC 2.7.4.6
   ATP + DUDP <-> ADP + DUTP  (cytosol)
   Genes: WP_077618604.1

55. DUTP diphosphatase (DUTPDP), EC 3.6.1.23
   DUTP + H2O -> DUMP + H+ + Diphosphate  (cytosol)
   Genes: WP_077618222.1 or WP_077621040.1

56. Diguanylate cyclase (DGUNC)
   2 GTP -> 2 Diphosphate + Cyclic diguanosine monophosphate  (cytosol)
   Genes: WP_077617155.1 or WP_077617653.1 or WP_077618768.1 or WP_077619096.1 or WP_077619712.1 or WP_077620636.1 or WP_077620686.1

57. GTP diphosphohydrolase (GTPH1), EC 3.6.1.5
   GTP + 2 H2O -> GMP + 2 H+ + 2 Phosphate  (cytosol)
   Genes: WP_077620522.1

58. GTP amine hydrolysis (spontaneous) (GTPHs)
   GTP + H+ + H2O -> Ammonium + XTP  (cytosol)
   Genes: none (spontaneous)

59. Nucleoside triphosphate pyrophosphorylase (xtp) (NTPP11), EC 3.6.1.66
   H2O + XTP -> H+ + Diphosphate + Xanthosine 5'-phosphate  (cytosol)
   Genes: WP_077618996.1

60. Linear diguanylate phosphodiesterase (LDGUNPD)
   H2O + 5-Phosphoguanylyl(3->5)guanosine -> 2 GMP + H+  (cytosol)

61. Nucleoside-diphosphate kinase (ATP:GDP) (NDPK1), EC 2.7.4.6
   ATP + GDP <-> ADP + GTP  (cytosol)
   Genes: WP_077618604.1

62. Nucleoside-diphosphate kinase (ATP:UDP) (NDPK2), EC 2.7.4.6
   ATP + UDP <-> ADP + UTP  (cytosol)
   Genes: WP_077618604.1

63. Nucleoside triphosphate pyrophosphorylase (utp) (NTPP8), EC 3.6.1.8
   H2O + UTP -> H+ + Diphosphate + UMP  (cytosol)
   Genes: WP_077620161.1

64. Ribonucleoside triphosphate reductase  UTP (RNTR4), EC 1.17.4.2
   Reduced thioredoxin + UTP -> DUTP + H2O + Oxidized thioredoxin  (cytosol)
   Genes: WP_077620434.1

65. Nicotinate-nucleotide adenylyltransferase (NNATr), EC 2.7.7.18
   ATP + H+ + Nicotinate D-ribonucleotide <-> Deamino-NAD+ + Diphosphate  (cytosol)
   Genes: WP_077618878.1

66. Nucleoside-triphosphatase (GTP) (NTP3), EC 3.6.5.6
   GTP + H2O -> GDP + H+ + Phosphate  (cytosol)
   Genes: WP_077617776.1

67. Nucleoside triphosphate pyrophosphorylase (gtp) (NTPP2), EC 3.6.1.8
   GTP + H2O -> GMP + H+ + Diphosphate  (cytosol)
   Genes: WP_077619154.1 or WP_077620161.1

68. Nucleoside triphosphate pyrophosphorylase (atp) (NTPP6), EC 3.6.1.8
   ATP + H2O -> AMP + H+ + Diphosphate  (cytosol)
   Genes: WP_077620161.1

69. Ribonucleoside-diphosphate reductase (ADP) (RNDR1), EC 1.17.4.1
   ADP + Reduced thioredoxin -> DADP + H2O + Oxidized thioredoxin  (cytosol)
   Genes: WP_077618763.1 or WP_077619009.1 or (WP_077617214.1 and WP_077620901.1)

70. Deoxyadenylate kinase (DADK), EC 2.7.4.3
   ATP + DAMP <-> ADP + DADP  (cytosol)
   Genes: WP_077618575.1 or WP_077620233.1

71. Nucleoside-diphosphate kinase (ATP:dADP) (NDPK8), EC 2.7.4.6
   ATP + DADP <-> ADP + DATP  (cytosol)
   Genes: WP_077618604.1

72. DATP amine hydrolysis (spontaneous) (DATPHs)
   DATP + H+ + H2O -> DITP + Ammonium  (cytosol)
   Genes: none (spontaneous)

73. Nucleoside triphosphate pyrophosphorylase (ditp) (NTPP10), EC 3.6.1.66
   DITP + H2O -> DIMP + H+ + Diphosphate  (cytosol)
   Genes: WP_077618996.1 or WP_077620161.1

74. 5'-nucleotidase (dIMP) (NTD12)
   DIMP + H2O -> Deoxyinosine + Phosphate  (cytosol)

75. Nucleoside triphosphate pyrophosphorylase (datp) (NTPP5), EC 3.6.1.19
   DATP + H2O -> DAMP + H+ + Diphosphate  (cytosol)
   Genes: WP_077619563.1 or WP_077620161.1

76. Ribonucleoside-diphosphate reductase (GDP) (RNDR2), EC 1.17.4.1
   GDP + Reduced thioredoxin -> DGDP + H2O + Oxidized thioredoxin  (cytosol)
   Genes: WP_077618763.1 or WP_077619009.1 or (WP_077617214.1 and WP_077620901.1)

77. Deoxyguanylate kinase (dGMP:ATP) (DGK1), EC 2.7.4.8
   ATP + DGMP <-> ADP + DGDP  (cytosol)
   Genes: WP_077617767.1 or WP_077618051.1

78. Nucleoside-diphosphate kinase (ATP:dGDP) (NDPK5), EC 2.7.4.6
   ATP + DGDP <-> ADP + DGTP  (cytosol)
   Genes: WP_077618604.1

79. Nucleoside triphosphate pyrophosphorylase (dgtp) (NTPP1), EC 3.6.1.19
   DGTP + H2O -> DGMP + H+ + Diphosphate  (cytosol)
   Genes: WP_077619154.1 or WP_077620161.1

80. Ribonucleoside-diphosphate reductase (UDP) (RNDR4), EC 1.17.4.1
   Reduced thioredoxin + UDP -> DUDP + H2O + Oxidized thioredoxin  (cytosol)
   Genes: WP_077618763.1 or WP_077619009.1 or (WP_077617214.1 and WP_077620901.1)

81. Ribonucleoside triphosphate reductase  ATP (RNTR1), EC 1.17.4.2
   ATP + Reduced thioredoxin -> DATP + H2O + Oxidized thioredoxin  (cytosol)
   Genes: WP_077620434.1

82. Ribonucleoside triphosphate reductase  GTP (RNTR2), EC 1.17.4.2
   GTP + Reduced thioredoxin -> DGTP + H2O + Oxidized thioredoxin  (cytosol)
   Genes: WP_077620434.1

Genes: WP_077618470.1, WP_077620233.1, WP_077618051.1, WP_077620128.1, WP_077618926.1, WP_077620044.1, WP_077618845.1, WP_077618899.1, WP_077618621.1, WP_077618575.1, WP_077617767.1, WP_077617155.1, WP_077617653.1, WP_077618768.1, WP_077619096.1, WP_077619712.1, WP_077620636.1, WP_077620686.1, WP_077620133.1, WP_077619929.1, WP_077618675.1, WP_077619832.1, WP_077618222.1, WP_077621040.1, WP_077620522.1, WP_077617524.1, WP_077619082.1, WP_077620171.1, WP_077618604.1, WP_077618878.1, WP_077617544.1, WP_077617776.1, WP_077619154.1, WP_077620161.1, WP_077618996.1, WP_077619454.1, WP_077619563.1, WP_077620862.1, WP_077618095.1, WP_077618763.1, WP_077619009.1, WP_077617214.1, WP_077620901.1, WP_077620434.1, WP_077618508.1, WP_077617845.1, WP_077617754.1, WP_077619913.1, WP_077619822.1, WP_077620150.1